Cofactor and Prosthetic Group Biosynthesis in Treponema succinifaciens DSM 2489
Subsystem of EMBL GEMs Treponema succinifaciens DSM 2489, a genome-scale metabolic model of Treponema succinifaciens DSM 2489. It holds 81 reactions and 49 genes.
The model file names no subsystems; reactions are grouped by the subsystem or pathway that their identifiers have in BiGG, VMH, KEGG or MetaCyc, so a group may be only a fragment of its pathway.

reaction | equation | compartment | EC | gene rule | PMID
4-aminobenzoate synthase | 4-amino-4-deoxychorismate => 4-Aminobenzoate + H+ + Pyruvate | cytosol | 4.1.3.38 | mltG [WP_013701436_1] | -
Dihydropteroate synthase | 4-Aminobenzoate + 6-hydroxymethyl-dihydropterin pyrophosphate => Dihydropteroate + Diphosphate | cytosol | 2.5.1.15 | folP [WP_013701352_1] | -
Dihydrofolate synthase | ATP + Dihydropteroate + L-Glutamate => ADP + 7,8-Dihydrofolate + H+ + Phosphate | cytosol | 6.3.2.17 | TRESU_RS06415 [WP_013701452_1] | -
Dihydrofolate reductase | 7,8-Dihydrofolate + H+ + NADPH <=> NADP+ + 5,6,7,8-Tetrahydrofolate | cytosol | 1.5.1.3 | TRESU_RS13945 [WP_013700398_1] | -
1-deoxy-D-xylulose 5-phosphate synthase | Glyceraldehyde 3-phosphate + H+ + Pyruvate => CO2 + 1-deoxy-D-xylulose 5-phosphate | cytosol | 2.2.1.7 | dxs [WP_013701351_1] | -
1-deoxy-D-xylulose reductoisomerase | 1-deoxy-D-xylulose 5-phosphate + H+ + NADPH => 2-C-methyl-D-erythritol 4-phosphate + NADP+ | cytosol | 1.1.1.267 | dxr [WP_013701398_1] | -
2-C-methyl-D-erythritol 4-phosphate cytidylyltransferase | 2-C-methyl-D-erythritol 4-phosphate + CTP + H+ => 4-(cytidine 5'-diphospho)-2-C-methyl-D-erythritol + Diphosphate | cytosol | 2.7.7.60 | WP_052299605.1 | -
4-(cytidine 5'-diphospho)-2-C-methyl-D-erythritol kinase | 4-(cytidine 5'-diphospho)-2-C-methyl-D-erythritol + ATP => 2-phospho-4-(cytidine 5'-diphospho)-2-C-methyl-D-erythritol + ADP + H+ | cytosol | 2.7.1.148 | ispE [WP_013701998_1] | -
2-C-methyl-D-erythritol 2,4-cyclodiphosphate synthase | 2-phospho-4-(cytidine 5'-diphospho)-2-C-methyl-D-erythritol => 2-C-methyl-D-erythritol 2,4-cyclodiphosphate + CMP | cytosol | 4.6.1.12 | WP_052299605.1 | -
2C-methyl-D-erythritol 2,4 cyclodiphosphate dehydratase | 2-C-methyl-D-erythritol 2,4-cyclodiphosphate + NADH => 1-hydroxy-2-methyl-2-(E)-butenyl 4-diphosphate + H2O + NAD+ | cytosol | - | ispG [WP_013701617_1] | -
1-hydroxy-2-methyl-2-(E)-butenyl 4-diphosphate reductase (dmpp) | H+ + 1-hydroxy-2-methyl-2-(E)-butenyl 4-diphosphate + NADH => Dimethylallyl diphosphate + H2O + NAD+ | cytosol | 1.17.1.2 | ispH [WP_013701123_1] | -
Dimethylallyltranstransferase | Dimethylallyl diphosphate + Isopentenyl diphosphate => Geranyl diphosphate + Diphosphate | cytosol | 2.5.1.1 | TRESU_RS12170 [WP_013702499_1] | -
Geranyltranstransferase | Geranyl diphosphate + Isopentenyl diphosphate => Farnesyl diphosphate + Diphosphate | cytosol | 2.5.1.10 | TRESU_RS12170 [WP_013702499_1] | -
Octaprenyl pyrophosphate synthase | Farnesyl diphosphate + 5 Isopentenyl diphosphate => All-trans-Octaprenyl diphosphate + 5 Diphosphate | cytosol | 2.5.1.90 | - | -
1,4-dihydroxy-2-naphthoate octaprenyltransferase | 1,4-Dihydroxy-2-naphthoate + All-trans-Octaprenyl diphosphate => 2-Demethylmenaquinone 8 + CO2 + H+ + Diphosphate | cytosol | - | - | -
S-adenosylmethione:2-demethylmenaquinone methyltransferase | 2-Demethylmenaquinone 8 + S-Adenosyl-L-methionine => S-Adenosyl-L-homocysteine + H+ + Menaquinone 8 | cytosol | - | TRESU_RS09945 [WP_013702093_1] | -
L-aspartate oxidase | L-Aspartate + Menaquinone 8 => H+ + Iminoaspartate + Menaquinol 8 | cytosol | - | TRESU_RS06770 [WP_013701517_1] | -
Quinolinate synthase | Dihydroxyacetone phosphate + Iminoaspartate => 2 H2O + Phosphate + Quinolinate | cytosol | 2.5.1.72 | - | -
Nicotinate-nucleotide diphosphorylase (carboxylating) | 2 H+ + 5-Phospho-alpha-D-ribose 1-diphosphate + Quinolinate => CO2 + Nicotinate D-ribonucleotide + Diphosphate | cytosol | 2.4.2.19 | - | -
Undecaprenyl diphosphate synthase | Farnesyl diphosphate + 8 Isopentenyl diphosphate => 8 Diphosphate + Undecaprenyl diphosphate | cytosol | 2.5.1, 2.5.1.31, 2.5.1. | uppS [WP_013701400_1] | -
1-hydroxy-2-methyl-2-(E)-butenyl 4-diphosphate reductase (ipdp) | H+ + 1-hydroxy-2-methyl-2-(E)-butenyl 4-diphosphate + NADH => H2O + Isopentenyl diphosphate + NAD+ | cytosol | 1.17.1.2 | ispH [WP_013701123_1] | -
L-aspartate oxidase | L-Aspartate + Ubiquinone-8 => H+ + Iminoaspartate + Ubiquinol-8 | cytosol | - | TRESU_RS06770 [WP_013701517_1] | -
L-aspartate oxidase | L-Aspartate + Fumarate => H+ + Iminoaspartate + Succinate | cytosol | 1.5.99 | TRESU_RS06770 [WP_013701517_1] | -
L-aspartate oxidase | L-Aspartate + O2 => H+ + Hydrogen peroxide + Iminoaspartate | cytosol | 1.4.3.16 | TRESU_RS06770 [WP_013701517_1] | -
Biotin synthase | Dethiobiotin + 2 Sulfur <=> Biotin + Hydrogen sulfide | cytosol | 2.8.1.6 | - | -
Biotin synthase | S-Adenosyl-L-methionine + Dethiobiotin + Sulfur => Biotin + 5'-Deoxyadenosine + H+ + L-Methionine | cytosol | 2.8.1.6 | bioB [WP_013700361_1] | -
5'-deoxyadenosine nuclosidase | 5'-Deoxyadenosine + H2O => 5'-deoxyribose + Adenine | cytosol | - | TRESU_RS00680 [WP_013700408_1] | -
3,4-Dihydroxy-2-butanone-4-phosphate synthase | D-Ribulose 5-phosphate => 3,4-dihydroxy-2-butanone 4-phosphate + Formate + H+ | cytosol | 4.1.99.12 | TRESU_RS05760 [WP_013701333_1] | -
Riboflavin synthase | 4-(1-D-Ribitylamino)-5-aminouracil + 3,4-dihydroxy-2-butanone 4-phosphate => 6,7-Dimethyl-8-(1-D-ribityl)lumazine + 2 H2O + Phosphate | cytosol | 2.5.1.78 | ribH [WP_013701334_1] or (TRESU_RS05755 [WP_013701332_1] and ribH [WP_013701334_1]) | -
Riboflavin synthase | 2 6,7-Dimethyl-8-(1-D-ribityl)lumazine => 4-(1-D-Ribitylamino)-5-aminouracil + Riboflavin | cytosol | 2.5.1.9 | ribH [WP_013701334_1] or (TRESU_RS05755 [WP_013701332_1] and ribH [WP_013701334_1]) | -
Riboflavin kinase | ATP + Riboflavin => ADP + FMN + H+ | cytosol | 2.7.1.26 | - | -
FMN adenylyltransferase | ATP + FMN + H+ => FAD + Diphosphate | cytosol | 2.7.7.2 | - | -
GDP diphosphokinase | ATP + GDP => AMP + H+ + Guanosine 3',5'-bis(diphosphate) | cytosol | 2.7.6.5 | TRESU_RS10880 [WP_013702262_1] | -
Guanosine-3',5'-bis(diphosphate) 3'-diphosphatase | H2O + Guanosine 3',5'-bis(diphosphate) => GDP + Diphosphate | cytosol | 3.1.7.2 | mazG [WP_013700875_1] or TRESU_RS10880 [WP_013702262_1] | -
Glutathione oxidoreductase | Oxidized glutathione + H+ + NADPH <=> 2 Reduced glutathione + NADP+ | cytosol | 1.8.1.7 | - | -
GTP cyclohydrolase I | GTP + H2O => 2-Amino-4-hydroxy-6-(erythro-1,2,3-trihydroxypropyl)dihydropteridine triphosphate + Formate + H+ | cytosol | 3.5.4.16 | folE2 [WP_013701703_1] | -
Dihydroneopterin triphosphate pyrophosphatase | 2-Amino-4-hydroxy-6-(erythro-1,2,3-trihydroxypropyl)dihydropteridine triphosphate + H2O => Dihydroneopterin monophosphate + H+ + Diphosphate | cytosol | 3.6.1.67 | TRESU_RS04115 [WP_013701037_1] or TRESU_RS08530 [WP_013701849_1] or TRESU_RS10580 [WP_013702204_1] or TRESU_RS11535 [WP_013702382_1] | -
Dihydroneopterin monophosphate dephosphorylase | Dihydroneopterin monophosphate + H2O => Dihydroneopterin + Phosphate | cytosol | 3.6.1.- | TRESU_RS03325 [WP_013700902_1] or TRESU_RS10580 [WP_013702204_1] or TRESU_RS11535 [WP_013702382_1] | -
Dihydroneopterin aldolase reversible | Dihydroneopterin <=> 6-hydroxymethyl dihydropterin + Glycolaldehyde | cytosol | 4.1.2.25 | - | -
6-hydroxymethyl-dihydropterin pyrophosphokinase | 6-hydroxymethyl dihydropterin + ATP => 6-hydroxymethyl-dihydropterin pyrophosphate + AMP + H+ | cytosol | 2.7.6.3 | folK [WP_013701982_1] | -
GTP cyclohydrolase II (25drapp) | GTP + 3 H2O => 2,5-Diamino-6-(ribosylamino)-4-(3H)-pyrimidinone 5'-phosphate + Formate + 2 H+ + Diphosphate | cytosol | 3.5.4.25 | - | -
Diaminohydroxyphosphoribosylaminopryrimidine deaminase (25drapp) | 2,5-Diamino-6-(ribosylamino)-4-(3H)-pyrimidinone 5'-phosphate + H+ + H2O => 5-Amino-6-(5'-phosphoribosylamino)uracil + Ammonium | cytosol | 3.5.4.26 | ribD [WP_013701331_1] | -
5-amino-6-(5-phosphoribosylamino)uracil reductase | 5-Amino-6-(5'-phosphoribosylamino)uracil + H+ + NADPH => 5-Amino-6-(5'-phosphoribitylamino)uracil + NADP+ | cytosol | 1.1.1.193 | ribD [WP_013701331_1] | -
Pyrimidine phosphatase | 5-Amino-6-(5'-phosphoribitylamino)uracil + H2O => 4-(1-D-Ribitylamino)-5-aminouracil + Phosphate | cytosol | 3.1.3.- | - | -
GTP diphosphokinase | ATP + GTP => AMP + Guanosine 3'-diphosphate 5'-triphosphate + H+ | cytosol | 2.7.6.5 | TRESU_RS02240 [WP_013700693_1] or TRESU_RS10880 [WP_013702262_1] | -
Guanosine 3'-diphosphate 5'-triphosphate 3'-diphosphatase | Guanosine 3'-diphosphate 5'-triphosphate + H2O => GTP + Diphosphate | cytosol | 3.1.7.2 | mazG [WP_013700875_1] or TRESU_RS10880 [WP_013702262_1] | -
Hydroxyethylthiazole kinase | 4-Methyl-5-(2-hydroxyethyl)-thiazole + ATP => 4-Methyl-5-(2-phosphoethyl)-thiazole + ADP + H+ | cytosol | 2.7.1.50 | thiM [WP_013701030_1] | -
Thiamine-phosphate diphosphorylase | 2-Methyl-4-amino-5-hydroxymethylpyrimidine diphosphate + 4-Methyl-5-(2-phosphoethyl)-thiazole + H+ => Diphosphate + Thiamin monophosphate | cytosol | 2.5.1.3 | thiE [WP_013701029_1] | -
Thiamine-phosphate kinase | ATP + Thiamin monophosphate => ADP + Thiamine diphosphate | cytosol | 2.7.4.16 | thiI [WP_013701759_1] | -
Hydroxymethylpyrimidine kinase (ATP) | 4-Amino-5-hydroxymethyl-2-methylpyrimidine + ATP => 4-Amino-2-methyl-5-phosphomethylpyrimidine + ADP + H+ | cytosol | 2.7.1.49 | thiD [WP_013701028_1] | -
Phosphomethylpyrimidine kinase | 4-Amino-2-methyl-5-phosphomethylpyrimidine + ATP => 2-Methyl-4-amino-5-hydroxymethylpyrimidine diphosphate + ADP | cytosol | 2.7.4.7 | thiD [WP_013701028_1] | -
2-Methyl-4-amino-5-hydroxymethylpyrimidine diphosphatase | 2-Methyl-4-amino-5-hydroxymethylpyrimidine diphosphate + H2O => 4-Amino-2-methyl-5-phosphomethylpyrimidine + H+ + Phosphate | cytosol | - | TRESU_RS11030 [WP_013702290_1] | -
Lipoyl(octanoyl) transferase | H+ + Octanoyl-ACP (n-C8:0ACP) => Acyl carrier protein + Octanoate (protein bound) | cytosol | - | - | -
Lipoate synthase | [4Fe-4S] iron-sulfur cluster + 2 S-Adenosyl-L-methionine + H+ + NAD+ + Octanoate (protein bound) => [2Fe-2S] iron-sulfur cluster + 2 5'-Deoxyadenosine + 2 Fe2+ + Lipoate (protein bound) + 2 L-Methionine + NADH | cytosol | - | - | -
Biotin synthase | [2Fe-2S] iron-sulfur cluster + S-Adenosyl-L-methionine + Dethiobiotin => [2Fe-1S] desulfurated iron-sulfur cluster + Biotin + 5'-Deoxyadenosine + H+ + L-Methionine | cytosol | - | bioB [WP_013700361_1] | -
ISC [2Fe-2S] regeneration | [2Fe-1S] desulfurated iron-sulfur cluster + IscS with bound sulfur + IscU scaffold protein => 4 H+ + IscS sulfur acceptor protein + IscU with bound [2Fe-2S] cluster | cytosol | - | - | -
ISC Cysteine desulfuration | L-Cysteine + IscS sulfur acceptor protein => L-Alanine + IscS with bound sulfur | cytosol | - | TRESU_RS09485 [WP_013702033_1] | -
Alanine transaminase | L-Alanine + Pyridoxal 5'-phosphate => Pyridoxamine 5'-phosphate + Pyruvate | cytosol | - | TRESU_RS09030 [WP_013701947_1] | -
Pyridoxamine 5'-phosphate oxidase | H2O + O2 + Pyridoxamine 5'-phosphate => Hydrogen peroxide + Ammonium + Pyridoxal 5'-phosphate | cytosol | 1.4.3.5 | - | -
D-alanine transaminase | D-Alanine + Pyridoxal 5'-phosphate => Pyridoxamine 5'-phosphate + Pyruvate | cytosol | - | TRESU_RS09030 [WP_013701947_1] | -
ISC [2Fe-2S] Synthesis II | FADH2 + 2 Fe2+ + 2 IscS with bound sulfur + IscU with bound [2Fe-2S] cluster => FAD + 6 H+ + 2 IscS sulfur acceptor protein + IscU with two bound [2Fe-2S] clusters | cytosol | - | - | -
ISC [4Fe-4S] Reduction | FADH2 + 2 H+ + IscU with two bound [2Fe-2S] clusters => FAD + IscU with bound [4Fe-4S] cluster | cytosol | - | sufU [WP_013701688_1] | -
ISC [4Fe-4S] Transfer | 4 H+ + IscU with bound [4Fe-4S] cluster => [4Fe-4S] iron-sulfur cluster + IscU scaffold protein | cytosol | - | - | -
Iron-sulfur cluster damage (peroxide, spontaneous) | 2 [4Fe-4S] iron-sulfur cluster + 2 H+ + Hydrogen peroxide => 2 [3Fe-4S] damaged iron-sulfur cluster + 2 Fe3+ + 2 H2O | cytosol | - | none (spontaneous) | -
Iron-sulfur cluster repair | [3Fe-4S] damaged iron-sulfur cluster + Fe2+ => [4Fe-4S] iron-sulfur cluster | cytosol | - | - | -
3-methyl-2-oxobutanoate hydroxymethyltransferase | 3-Methyl-2-oxobutanoate + H2O + 5,10-Methylenetetrahydrofolate => 2-Dehydropantoate + 5,6,7,8-Tetrahydrofolate | cytosol | 2.1.2.11 | - | -
2-dehydropantoate 2-reductase | 2-Dehydropantoate + H+ + NADPH => NADP+ + (R)-Pantoate | cytosol | 1.1.1.169 | ilvC [WP_013701026_1] | -
Pantothenate synthase | Beta-Alanine + ATP + (R)-Pantoate => AMP + H+ + (R)-Pantothenate + Diphosphate | cytosol | 6.3.2.1 | - | -
Pantothenate kinase | ATP + (R)-Pantothenate => D-4'-Phosphopantothenate + ADP + H+ | cytosol | 2.7.1.33 | WP_013701336.1 | -
Phosphopantothenate-cysteine ligase | D-4'-Phosphopantothenate + CTP + L-Cysteine => N-((R)-4-Phosphopantothenoyl)-L-cysteine + CMP + H+ + Diphosphate | cytosol | 6.3.2.5 | coaBC [WP_013702475_1] | -
Phosphopantothenoylcysteine decarboxylase | N-((R)-4-Phosphopantothenoyl)-L-cysteine + H+ => CO2 + Pantetheine 4'-phosphate | cytosol | 4.1.1.36 | coaBC [WP_013702475_1] | -
Pantetheine-phosphate adenylyltransferase | ATP + H+ + Pantetheine 4'-phosphate => Dephospho-CoA + Diphosphate | cytosol | 2.7.7.3 | coaD [WP_013701407_1] | -
Dephospho-CoA kinase | ATP + Dephospho-CoA => ADP + CoA + H+ | cytosol | 2.7.1.24 | coaE [WP_013700707_1] | -
NAD diphosphatase | H2O + NAD+ => AMP + 2 H+ + NMN | cytosol | 3.6.1.9 | nudC [WP_013700888_1] or ligA [WP_013701284_1] | -
NAD kinase | ATP + NAD+ => ADP + H+ + NADP+ | cytosol | 2.7.1.23 | TRESU_RS09330 [WP_013702003_1] | -
NAD synthase (nh3) | ATP + Deamino-NAD+ + Ammonium => AMP + H+ + NAD+ + Diphosphate | cytosol | 6.3.1.5 | TRESU_RS09170 [WP_013701973_1] | -
Nicotinamidase | H2O + Nicotinamide => Nicotinate + Ammonium | cytosol | 3.5.1.19 | - | -
Nicotinic acid mononucleotide pyrophosphorylase | ATP + H2O + Nicotinate + 5-Phospho-alpha-D-ribose 1-diphosphate => ADP + Nicotinate D-ribonucleotide + Phosphate + Diphosphate | cytosol | 6.3.4.21 | TRESU_RS05280 [WP_013701248_1] | -
Naphthoate synthase | O-Succinylbenzoyl-CoA => CoA + 1,4-Dihydroxy-2-naphthoate | cytosol | 4.1.3.36 | - | -
4-Hydroxy-L-threonine kinase | 4-Hydroxy-L-threonine + ATP => ADP + H+ + O-Phospho-4-hydroxy-L-threonine | cytosol | 2.7.1 | - | -
4-Hydroxy-L-threonine synthase | H2O + O-Phospho-4-hydroxy-L-threonine => 4-Hydroxy-L-threonine + Phosphate | cytosol | 4.2.3.1 | thrC [WP_013701474_1] | -